# O-Antigen nucleotide sugar biosynthesis - Paraburkholderia sp. PGU19
KEGG pathway papg00541
Organism: Paraburkholderia sp. PGU19 (Prokaryotes > Bacteria > Betaproteobacteria > Burkholderiales)
Derived from the reference map by orthology, which does not show that the pathway is active here.
Only part of this genome's gene assignments is listed here.
Class: Metabolism > Glycan biosynthesis and metabolism

[GDP-6-deoxy-Tal biosynthesis, GDP-Man => GDP-6-deoxy-Tal (module M01019, complete in this genome)]
1. GDP-mannose => GDP-4-dehydro-6-deoxy-D-mannose. GDP-mannose <=> GDP-4-dehydro-6-deoxy-D-mannose + H2O (R00888, EC 4.2.1.47). Catalysed by GDPmannose 4,6-dehydratase: gmd_1 (PPGU19_017630), gmd_2 (PPGU19_028420).
2. GDP-4-dehydro-6-deoxy-D-mannose => GDP-6-deoxy-D-talose. GDP-6-deoxy-D-talose + NAD+ <=> GDP-4-dehydro-6-deoxy-D-mannose + NADH + H+ (R03396, EC 1.1.1.135). Catalysed by GDP-6-deoxy-D-talose 4-dehydrogenase: rmd (PPGU19_026440). Alternatively: GDP-6-deoxy-D-talose + NADP+ <=> GDP-4-dehydro-6-deoxy-D-mannose + NADPH + H+ (R03398, EC 1.1.1.135). Catalysed by GDP-6-deoxy-D-talose 4-dehydrogenase: rmd.

[GDP-DDmanHep biosynthesis, sedoheptulose-7P => GDP-DDmanHep (module M01028, partly present)]
1. Sedoheptulose 7-phosphate <=> D-glycero-alpha-D-manno-Heptose 7-phosphate (R09769, EC 5.3.1.28). Catalysed by D-sedoheptulose 7-phosphate isomerase: gmhA_1 (PPGU19_001290), gmhA_2 (PPGU19_026350).
2. D-glycero-alpha-D-manno-Heptose 7-phosphate => D-glycero-alpha-D-manno-Heptose 1,7-bisphosphate. D-glycero-alpha-D-manno-Heptose 7-phosphate + ATP <=> D-glycero-alpha-D-manno-Heptose 1,7-bisphosphate + ADP (R09770, EC 2.7.1.168). Catalysed by D-glycero-alpha-D-manno-heptose-7-phosphate kinase: hddA (PPGU19_026360).
3. D-glycero-alpha-D-manno-Heptose 1,7-bisphosphate => D-glycero-alpha-D-manno-Heptose 1-phosphate. Reaction R09771.
4. D-glycero-alpha-D-manno-Heptose 1-phosphate => GDP-D-glycero-alpha-D-manno-heptose. Reaction R09772.

[Further reactions]
- UDP-glucose => UDP-glucuronate. UDP-glucose + H2O + 2 NAD+ <=> UDP-glucuronate + 2 NADH + 2 H+ (R00286, EC 1.1.1.22). Catalysed by UDPglucose 6-dehydrogenase: udg_1 (PPGU19_009030), udg2 (PPGU19_017740), udg_2 (PPGU19_039690).
- Sedoheptulose 7-phosphate <=> D-glycero-beta-D-manno-Heptose 7-phosphate (R05645, EC 5.3.1.28). Catalysed by D-sedoheptulose 7-phosphate isomerase: gmhA_1, gmhA_2.
- dTDP-glucose => dTDP-4-oxo-6-deoxy-D-glucose. dTDP-glucose <=> dTDP-4-oxo-6-deoxy-D-glucose + H2O (R06513, EC 4.2.1.46). Catalysed by dTDP-glucose 4,6-dehydratase: rfbB (PPGU19_026430).
- 3-Deoxy-D-manno-octulosonate => CMP-3-deoxy-D-manno-octulosonate. CTP + 3-Deoxy-D-manno-octulosonate <=> Diphosphate + CMP-3-deoxy-D-manno-octulosonate (R03351, EC 2.7.7.38). Catalysed by 3-deoxy-manno-octulosonate cytidylyltransferase (CMP-KDO synthetase): kdsB (PPGU19_006650).
- D-Mannose 1-phosphate <=> GDP-mannose. GTP + D-Mannose 1-phosphate <=> Diphosphate + GDP-mannose (R00885, EC 2.7.7.13). Catalysed by mannose-1-phosphate guanylyltransferase / mannose-6-phosphate isomerase: PPGU19_017760.
- N-Acetyl-alpha-D-glucosamine 1-phosphate => UDP-N-acetyl-alpha-D-glucosamine. UTP + N-Acetyl-alpha-D-glucosamine 1-phosphate <=> Diphosphate + UDP-N-acetyl-alpha-D-glucosamine (R00416, EC 2.7.7.23). Catalysed by bifunctional UDP-N-acetylglucosamine pyrophosphorylase / glucosamine-1-phosphate N-acetyltransferase: glmU (PPGU19_032780).

[Modules complete in this genome]
- ADP-LDmanHep biosynthesis, sedoheptulose-7P => ADP-LDmanHep (M00064)
- GDP-6-deoxy-Tal biosynthesis, GDP-Man => GDP-6-deoxy-Tal (M01019)
